Biosynthesis of nucleotide sugars - Spirosoma endbachense
KEGG pathway senf01250
Organism: Spirosoma endbachense (Prokaryotes > Bacteria > Bacteroidota > Spirosoma)
Projected from a reference pathway through KEGG orthologs, so not all of it need apply to this organism.
Class: Pathway map

ADP-LDmanHep biosynthesis, sedoheptulose-7P => ADP-LDmanHep (module M00064, complete in this genome)
Step 1: Sedoheptulose 7-phosphate <=> D-glycero-beta-D-manno-Heptose 7-phosphate (R05645, EC 5.3.1.28). Catalysed by D-sedoheptulose 7-phosphate isomerase: lpcA (GJR95_25870), GJR95_34660.
Step 2: D-glycero-beta-D-manno-Heptose 7-phosphate => D-glycero-beta-D-manno-Heptose 1,7-bisphosphate. ATP + D-glycero-beta-D-manno-Heptose 7-phosphate <=> ADP + D-glycero-beta-D-manno-Heptose 1,7-bisphosphate (R05646, EC 2.7.1.167). Catalysed by D-glycero-beta-D-manno-heptose-7-phosphate kinase: GJR95_39895.
Step 3: D-glycero-beta-D-manno-Heptose 1,7-bisphosphate => D-glycero-beta-D-manno-Heptose 1-phosphate. D-glycero-beta-D-manno-Heptose 1,7-bisphosphate + H2O <=> D-glycero-beta-D-manno-Heptose 1-phosphate + Orthophosphate (R05647, EC 3.1.3.82). Catalysed by D-glycero-D-manno-heptose 1,7-bisphosphate phosphatase: GJR95_30065.
Step 4: D-glycero-beta-D-manno-Heptose 1-phosphate => ADP-D-glycero-beta-D-manno-heptose. ATP + D-glycero-beta-D-manno-Heptose 1-phosphate <=> Diphosphate + ADP-D-glycero-beta-D-manno-heptose (R05644, EC 2.7.7.70). Catalysed by D-glycero-beta-D-manno-heptose 1-phosphate adenylyltransferase: rfaE2 (GJR95_21305).
Step 5: ADP-D-glycero-beta-D-manno-heptose <=> ADP-L-glycero-beta-D-manno-heptose (R05176, EC 5.1.3.20). Catalysed by ADP-L-glycero-D-manno-heptose 6-epimerase: rfaD (GJR95_19585).

UDP-ManNAc3NAcA biosynthesis, UDP-GlcNAc => UDP-ManNAc3NAcA (module M01035, complete in this genome)
Step 1: UDP-N-acetyl-alpha-D-glucosamine => UDP-N-acetyl-2-amino-2-deoxy-D-glucuronate. UDP-N-acetyl-alpha-D-glucosamine + 2 NAD+ + H2O <=> UDP-N-acetyl-2-amino-2-deoxy-D-glucuronate + 2 NADH + 2 H+ (R00421, EC 1.1.1.136). Catalysed by UDP-N-acetyl-D-glucosamine/UDP-N-acetyl-D-galactosamine dehydrogenase: GJR95_09795, GJR95_33940.
Step 2: UDP-N-acetyl-2-amino-2-deoxy-D-glucuronate => UDP-2-acetamido-2-deoxy-alpha-D-ribo-hex-3-uluronate. UDP-N-acetyl-2-amino-2-deoxy-D-glucuronate + NAD+ <=> UDP-2-acetamido-2-deoxy-alpha-D-ribo-hex-3-uluronate + NADH + H+ (R10140, EC 1.1.1.335). Catalysed by UDP-N-acetyl-2-amino-2-deoxyglucuronate dehydrogenase: GJR95_09775.
Step 3: UDP-2-acetamido-2-deoxy-alpha-D-ribo-hex-3-uluronate => UDP-2-acetamido-3-amino-2,3-dideoxy-alpha-D-glucuronate. UDP-2-acetamido-2-deoxy-alpha-D-ribo-hex-3-uluronate + L-Glutamate <=> UDP-2-acetamido-3-amino-2,3-dideoxy-alpha-D-glucuronate + 2-Oxoglutarate (R10141, EC 2.6.1.98). Catalysed by UDP-2-acetamido-2-deoxy-ribo-hexuluronate aminotransferase: GJR95_09785.
Step 4: UDP-2-acetamido-3-amino-2,3-dideoxy-alpha-D-glucuronate => UDP-2,3-diacetamido-2,3-dideoxy-alpha-D-glucuronate. Acetyl-CoA + UDP-2-acetamido-3-amino-2,3-dideoxy-alpha-D-glucuronate <=> CoA + UDP-2,3-diacetamido-2,3-dideoxy-alpha-D-glucuronate (R10100, EC 2.3.1.201). Catalysed by UDP-2-acetamido-3-amino-2,3-dideoxy-glucuronate N-acetyltransferase: GJR95_09780.
Step 5: UDP-2,3-diacetamido-2,3-dideoxy-alpha-D-glucuronate <=> UDP-2,3-diacetamido-2,3-dideoxy-alpha-D-mannuronate (R09600, EC 5.1.3.23). Catalysed by UDP-GlcNAc3NAcA epimerase: GJR95_18960.

CMP-KDO biosynthesis, ribulose-5P => CMP-KDO (module M00063, complete in this genome)
Step 1: D-Ribulose 5-phosphate => D-Arabinose 5-phosphate. D-Arabinose 5-phosphate <=> D-Ribulose 5-phosphate (R01530, EC 5.3.1.13). Catalysed by arabinose-5-phosphate isomerase: GJR95_25235.
Step 2: D-Arabinose 5-phosphate => 3-Deoxy-D-manno-octulosonate 8-phosphate. 3-Deoxy-D-manno-octulosonate 8-phosphate + Orthophosphate <=> Phosphoenolpyruvate + D-Arabinose 5-phosphate + H2O (R03254, EC 2.5.1.55). Catalysed by 2-dehydro-3-deoxyphosphooctonate aldolase (KDO 8-P synthase): kdsA (GJR95_33330).
Step 3: 3-Deoxy-D-manno-octulosonate 8-phosphate => 3-Deoxy-D-manno-octulosonate. 3-Deoxy-D-manno-octulosonate 8-phosphate + H2O <=> 3-Deoxy-D-manno-octulosonate + Orthophosphate (R03350, EC 3.1.3.45). Catalysed by 3-deoxy-D-manno-octulosonate 8-phosphate phosphatase (KDO 8-P phosphatase): GJR95_02490, GJR95_30545, GJR95_33335.
Step 4: 3-Deoxy-D-manno-octulosonate => CMP-3-deoxy-D-manno-octulosonate. CTP + 3-Deoxy-D-manno-octulosonate <=> Diphosphate + CMP-3-deoxy-D-manno-octulosonate (R03351, EC 2.7.7.38). Catalysed by 3-deoxy-manno-octulosonate cytidylyltransferase (CMP-KDO synthetase): kdsB (GJR95_33340).

dTDP-L-Rha biosynthesis, Glc-1P => dTDP-L-Rha (module M00793, complete in this genome)
Step 1: D-Glucose 1-phosphate => dTDP-glucose. dTTP + D-Glucose 1-phosphate <=> Diphosphate + dTDP-glucose (R02328, EC 2.7.7.24). Catalysed by glucose-1-phosphate thymidylyltransferase: rfbA (GJR95_04625).
Step 2: dTDP-glucose => dTDP-4-oxo-6-deoxy-D-glucose. dTDP-glucose <=> dTDP-4-oxo-6-deoxy-D-glucose + H2O (R06513, EC 4.2.1.46). Catalysed by dTDP-glucose 4,6-dehydratase: rfbB (GJR95_04630), GJR95_21260.
Step 3: dTDP-4-oxo-6-deoxy-D-glucose <=> dTDP-4-dehydro-beta-L-rhamnose (R06514, EC 5.1.3.13). Catalysed by dTDP-4-dehydrorhamnose 3,5-epimerase: rfbC (GJR95_13150).
Step 4: dTDP-4-dehydro-beta-L-rhamnose => dTDP-L-rhamnose. dTDP-L-rhamnose + NADP+ <=> dTDP-4-dehydro-beta-L-rhamnose + NADPH + H+ (R02777, EC 1.1.1.133). Catalysed by dTDP-4-dehydrorhamnose reductase: GJR95_04105.

dTDP-D-Fuc4NAc biosynthesis, Glc-1P => dTDP-D-Fuc4NAc (module M01025, complete in this genome)
Step 1: D-Glucose 1-phosphate => dTDP-glucose. Reaction R02328 (rfbA), as in step 1 of module M00793.
Step 2: dTDP-glucose => dTDP-4-oxo-6-deoxy-D-glucose. Reaction R06513 (rfbB, GJR95_21260), as in step 2 of module M00793.
Step 3: dTDP-4-oxo-6-deoxy-D-glucose => dTDP-4-amino-4,6-dideoxy-D-galactose. dTDP-4-amino-4,6-dideoxy-D-galactose + 2-Oxoglutarate <=> dTDP-4-oxo-6-deoxy-D-glucose + L-Glutamate (R04438, EC 2.6.1.59). Catalysed by dTDP-4-amino-4,6-dideoxygalactose transaminase: rffA (GJR95_09695).
Step 4: dTDP-4-amino-4,6-dideoxy-D-galactose => dTDP-4-acetamido-4,6-dideoxy-alpha-D-galactose. Acetyl-CoA + dTDP-4-amino-4,6-dideoxy-D-galactose <=> CoA + dTDP-4-acetamido-4,6-dideoxy-alpha-D-galactose (R10142, EC 2.3.1.210). Catalysed by dTDP-4-amino-4,6-dideoxy-D-galactose acyltransferase: GJR95_09700.

UDP-Glc biosynthesis, Glc => UDP-Glc (module M00549, complete in this genome)
Step 1: alpha-D-Glucose => alpha-D-Glucose 6-phosphate. ATP + alpha-D-Glucose <=> ADP + alpha-D-Glucose 6-phosphate (R01786, EC 2.7.1.2). Catalysed by glucokinase: GJR95_15930, GJR95_22370, GJR95_25580, GJR95_28775, GJR95_37280, GJR95_37305.
Step 2: alpha-D-Glucose 6-phosphate => D-Glucose 1-phosphate. D-Glucose 1-phosphate <=> alpha-D-Glucose 6-phosphate (R00959, EC 5.4.2.2). Catalysed by phosphoglucomutase: GJR95_19765.
Step 3: D-Glucose 1-phosphate => UDP-glucose. UTP + D-Glucose 1-phosphate <=> Diphosphate + UDP-glucose (R00289, EC 2.7.7.9). Catalysed by UTP--glucose-1-phosphate uridylyltransferase: galU (GJR95_39735).

GDP-Man biosynthesis, Fru-6P => GDP-Man (module M01000, complete in this genome)
Step 1: D-Fructose 6-phosphate <=> D-Mannose 6-phosphate. D-Mannose 6-phosphate <=> D-Fructose 6-phosphate (R00772, EC 5.3.1.8). Catalysed by mannose-6-phosphate isomerase: GJR95_13240.
Step 2: D-Mannose 6-phosphate <=> D-Mannose 1-phosphate (R01818, EC 5.4.2.8). Catalysed by phosphomannomutase: glmM (GJR95_33440).
Step 3: D-Mannose 1-phosphate => GDP-mannose. GTP + D-Mannose 1-phosphate <=> Diphosphate + GDP-mannose (R00885, EC 2.7.7.13). Catalysed by mannose-1-phosphate guanylyltransferase: GJR95_11075.

GDP-L-Fuc biosynthesis, GDP-Man => GDP-L-Fuc (module M01016, complete in this genome)
Step 1: GDP-mannose => GDP-4-dehydro-6-deoxy-D-mannose. GDP-mannose <=> GDP-4-dehydro-6-deoxy-D-mannose + H2O (R00888, EC 4.2.1.47). Catalysed by GDPmannose 4,6-dehydratase: gmd (GJR95_25425), GJR95_38205.
Step 2: GDP-4-dehydro-6-deoxy-D-mannose => GDP-L-fucose. GDP-L-fucose + NADP+ <=> GDP-4-dehydro-6-deoxy-D-mannose + NADPH + H+ (R05692, EC 1.1.1.271). Catalysed by GDP-L-fucose synthase: GJR95_27145.

UDP-GlcA/GalA biosynthesis, UDP-Glc => UDP-GlcA => UDP-GalA (module M00999, complete in this genome)
Step 1: UDP-glucose => UDP-glucuronate. UDP-glucose + H2O + 2 NAD+ <=> UDP-glucuronate + 2 NADH + 2 H+ (R00286, EC 1.1.1.22). Catalysed by UDPglucose 6-dehydrogenase: GJR95_21255.
Step 2: UDP-glucuronate <=> UDP-D-galacturonate (R01385, EC 5.1.3.6). Catalysed by UDP-glucuronate 4-epimerase: GJR95_15575.

UDP-Galf biosynthesis, UDP-Glc => UDP-Galf (module M01004, complete in this genome)
Step 1: UDP-glucose <=> UDP-alpha-D-galactose (R00291, EC 5.1.3.2). Catalysed by UDP-glucose 4-epimerase: galE (GJR95_04635).
Step 2: UDP-alpha-D-galactose <=> UDP-alpha-D-galactofuranose (R00505, EC 5.4.99.9). Catalysed by UDP-galactopyranose mutase: GJR95_40370.

UDP-MurNAc biosynthesis, Fru-6P => UDP-MurNAc (module M00995, partly present)
Step 1: D-Fructose 6-phosphate => D-Glucosamine 6-phosphate. L-Glutamine + D-Fructose 6-phosphate <=> L-Glutamate + D-Glucosamine 6-phosphate (R00768, EC 2.6.1.16). Catalysed by glutamine---fructose-6-phosphate transaminase (isomerizing): glmS (GJR95_33595), GJR95_37290.
Step 2: D-Glucosamine 6-phosphate => alpha-D-Glucosamine 1-phosphate. Reaction R02060. No gene is listed for this step.
Step 3: alpha-D-Glucosamine 1-phosphate => N-Acetyl-alpha-D-glucosamine 1-phosphate. Reaction R05332. No gene is listed for this step.
Step 4: N-Acetyl-alpha-D-glucosamine 1-phosphate => UDP-N-acetyl-alpha-D-glucosamine. Reaction R00416. No gene is listed for this step.
Step 5: UDP-N-acetyl-alpha-D-glucosamine => UDP-N-acetyl-3-(1-carboxyvinyl)-D-glucosamine. Phosphoenolpyruvate + UDP-N-acetyl-alpha-D-glucosamine <=> UDP-N-acetyl-3-(1-carboxyvinyl)-D-glucosamine + Orthophosphate (R00660, EC 2.5.1.7). Catalysed by UDP-N-acetylglucosamine 1-carboxyvinyltransferase: murA (GJR95_05090).
Step 6: UDP-N-acetyl-3-(1-carboxyvinyl)-D-glucosamine => UDP-N-acetylmuramate. UDP-N-acetylmuramate + NAD+ <=> UDP-N-acetyl-3-(1-carboxyvinyl)-D-glucosamine + NADH + H+ (R03191, EC 1.3.1.98). Catalysed by UDP-N-acetylmuramate dehydrogenase: murB (GJR95_25575). Alternatively: UDP-N-acetylmuramate + NADP+ <=> UDP-N-acetyl-3-(1-carboxyvinyl)-D-glucosamine + NADPH + H+ (R03192, EC 1.3.1.98). Catalysed by UDP-N-acetylmuramate dehydrogenase: murB.

GDP-DDmanHep biosynthesis, sedoheptulose-7P => GDP-DDmanHep (module M01028, partly present)
Step 1: Sedoheptulose 7-phosphate <=> D-glycero-alpha-D-manno-Heptose 7-phosphate (R09769, EC 5.3.1.28). Catalysed by D-sedoheptulose 7-phosphate isomerase: lpcA, GJR95_34660.
Step 2: D-glycero-alpha-D-manno-Heptose 7-phosphate => D-glycero-alpha-D-manno-Heptose 1,7-bisphosphate. D-glycero-alpha-D-manno-Heptose 7-phosphate + ATP <=> D-glycero-alpha-D-manno-Heptose 1,7-bisphosphate + ADP (R09770, EC 2.7.1.168). Catalysed by D-glycero-alpha-D-manno-heptose-7-phosphate kinase: GJR95_39740.
Step 3: D-glycero-alpha-D-manno-Heptose 1,7-bisphosphate => D-glycero-alpha-D-manno-Heptose 1-phosphate. D-glycero-alpha-D-manno-Heptose 1,7-bisphosphate + H2O <=> D-glycero-alpha-D-manno-Heptose 1-phosphate + Orthophosphate (R09771, EC 3.1.3.83). Catalysed by D-glycero-D-manno-heptose 1,7-bisphosphate phosphatase: GJR95_30065.
Step 4: D-glycero-alpha-D-manno-Heptose 1-phosphate => GDP-D-glycero-alpha-D-manno-heptose. Reaction R09772. No gene is listed for this step.

Further reactions
- UDP-N-acetyl-alpha-D-glucosamine => UDP-2-acetamido-2,6-dideoxy-beta-L-arabino-hexos-4-ulose. UDP-N-acetyl-alpha-D-glucosamine <=> UDP-2-acetamido-2,6-dideoxy-beta-L-arabino-hexos-4-ulose + H2O (R09697, EC 4.2.1.115). Catalysed by UDP-N-acetylglucosamine 4,6-dehydratase: pseB (GJR95_15140).
- N-Acetyl-D-mannosamine 6-phosphate => N-Acetylneuraminate 9-phosphate. N-Acetylneuraminate 9-phosphate + Orthophosphate <=> N-Acetyl-D-mannosamine 6-phosphate + Phosphoenolpyruvate + H2O (R04435, EC 2.5.1.56). Catalysed by N-acetylneuraminate synthase: GJR95_02495.
- Pseudaminic acid => CMP-pseudaminic acid. Pseudaminic acid + CTP <=> CMP-pseudaminic acid + Diphosphate (R09843, EC 2.7.7.81). Catalysed by pseudaminic acid cytidylyltransferase: pseF (GJR95_15130).
- CDP-3,6-dideoxy-D-glucose <=> CDP-3,6-dideoxy-D-mannose (R04266, EC 5.1.3.10). Catalysed by CDP-paratose 2-epimerase: GJR95_00730, GJR95_11000.
- UDP-N-acetyl-D-galactosamine => UDP-N-acetyl-D-galactosaminuronic acid. UDP-N-acetyl-D-galactosamine + 2 NAD+ + H2O <=> UDP-N-acetyl-D-galactosaminuronic acid + 2 NADH + 2 H+ (R06894, EC 1.1.1.-). Catalysed by UDP-N-acetyl-D-glucosamine/UDP-N-acetyl-D-galactosamine dehydrogenase: GJR95_09795, GJR95_33940.
- 1,6-Anhydro-N-acetyl-beta-muramate => N-Acetylmuramic acid 6-phosphate. ATP + 1,6-Anhydro-N-acetyl-beta-muramate + H2O <=> ADP + N-Acetylmuramic acid 6-phosphate (R12755, EC 2.7.1.170). Catalysed by anhydro-N-acetylmuramic acid kinase: GJR95_27120.
- N-Acetyl-D-mannosamine => N-Acetylneuraminate. N-Acetylneuraminate + Orthophosphate <=> N-Acetyl-D-mannosamine + Phosphoenolpyruvate + H2O (R01804, EC 2.5.1.56). Catalysed by N-acetylneuraminate synthase: GJR95_02495.
- myo-Inositol => D-Glucuronate. myo-Inositol + Oxygen <=> D-Glucuronate + H2O (R01184, EC 1.13.99.1). Catalysed by inositol oxygenase: GJR95_27705.
- alpha-D-Galactose => alpha-D-Galactose 1-phosphate. ATP + alpha-D-Galactose <=> ADP + alpha-D-Galactose 1-phosphate (R01092, EC 2.7.1.6). Catalysed by galactokinase: GJR95_00065, GJR95_07185, galK (GJR95_20395).
- UDP-N-acetyl-alpha-D-glucosamine <=> UDP-N-acetyl-D-mannosamine (R00420, EC 5.1.3.14). Catalysed by UDP-N-acetylglucosamine 2-epimerase (non-hydrolysing): GJR95_09665, GJR95_33905.
- GDP-mannose => GDP-D-mannuronate. GDP-mannose + H2O + 2 NAD+ <=> GDP-D-mannuronate + 2 NADH + 2 H+ (R00880, EC 1.1.1.132). Catalysed by GDP-mannose 6-dehydrogenase: GJR95_15585.
- alpha-D-Glucose 6-phosphate <=> D-Fructose 6-phosphate (R13199, EC 5.3.1.9). Catalysed by glucose-6-phosphate isomerase: GJR95_03935.
- D-Fructose => D-Fructose 6-phosphate. ATP + D-Fructose <=> ADP + D-Fructose 6-phosphate (R00760, EC 2.7.1.4). Catalysed by fructokinase: GJR95_07020, GJR95_07940, GJR95_34745.

Modules complete in this genome
- CMP-KDO biosynthesis, ribulose-5P => CMP-KDO (M00063)
- ADP-LDmanHep biosynthesis, sedoheptulose-7P => ADP-LDmanHep (M00064)
- UDP-Glc biosynthesis, Glc => UDP-Glc (M00549)
- dTDP-L-Rha biosynthesis, Glc-1P => dTDP-L-Rha (M00793)
- GDP-L-Fuc biosynthesis, GDP-Man => GDP-L-Fuc (M01016)
- UDP-GlcA/GalA biosynthesis, UDP-Glc => UDP-GlcA => UDP-GalA (M00999)
- UDP-ManNAc3NAcA biosynthesis, UDP-GlcNAc => UDP-ManNAc3NAcA (M01035)
- UDP-Galf biosynthesis, UDP-Glc => UDP-Galf (M01004)
- dTDP-D-Fuc4NAc biosynthesis, Glc-1P => dTDP-D-Fuc4NAc (M01025)
- GDP-Man biosynthesis, Fru-6P => GDP-Man (M01000)
